One subsystem of Lreu_ca_gp_0531 (Lactobacillus_reuteri_MM41A_GEM), a genome-scale metabolic model of Limosilactobacillus reuteri: 9 reactions and 6 genes.
The model file names no subsystems; reactions are grouped by the subsystem or pathway that their identifiers have in BiGG, VMH, KEGG or MetaCyc, so a group may be only a fragment of its pathway.

reaction | equation | compartment | EC | gene rule | PMID
Glucose 6-phosphate dehydrogenase | D-Glucose 6-phosphate + Nicotinamide adenine dinucleotide phosphate <=> 6-phospho-D-glucono-1,5-lactone + H+ + Nicotinamide adenine dinucleotide phosphate - reduced | cytosol | 1.1.1.363, 1.1.1.49 | G_MBLCLPDI_01921 | -
6-phosphogluconolactonase | 6-phospho-D-glucono-1,5-lactone + H2O => 6-Phospho-D-gluconate + H+ | cytosol | 3.1.1.31 | G_MBLCLPDI_00660 | -
Phosphogluconate dehydrogenase | 6-Phospho-D-gluconate + Nicotinamide adenine dinucleotide phosphate => CO2 + Nicotinamide adenine dinucleotide phosphate - reduced + D-Ribulose 5-phosphate | cytosol | 1.1.1.351, 1.1.1.44 | G_MBLCLPDI_01922 | -
Ribulose 5-phosphate 3-epimerase | D-Ribulose 5-phosphate <=> D-Xylulose 5-phosphate | cytosol | 5.1.3.1 | G_MBLCLPDI_01299 | -
Transketolase | Alpha-D-Ribose 5-phosphate + D-Xylulose 5-phosphate <=> Glyceraldehyde 3-phosphate + Sedoheptulose 7-phosphate | cytosol | 2.2.1.1 | - | -
Transaldolase | Glyceraldehyde 3-phosphate + Sedoheptulose 7-phosphate <=> D-Erythrose 4-phosphate + D-Fructose 6-phosphate | cytosol | 2.2.1.2 | - | -
Transketolase | D-Erythrose 4-phosphate + D-Xylulose 5-phosphate <=> D-Fructose 6-phosphate + Glyceraldehyde 3-phosphate | cytosol | 2.2.1.1 | - | -
Ribose-5-phosphate isomerase | Alpha-D-Ribose 5-phosphate <=> D-Ribulose 5-phosphate | cytosol | 5.3.1.6 | G_MBLCLPDI_00325 | -
Glucose 6 phosphate isomerase | D-Glucose 6-phosphate <=> Beta D glucose 6 phosphate | cytosol | 5.1.3.15, 5.3.1.9 | G_MBLCLPDI_00462 | -

Subsystem: Pentose phosphate pathway